One subsystem of Generated by homology with MetaCyc database (JunGeng/Microbiota-D3), a genome-scale metabolic model of Lactobacillus johnsonii ATCC 33200: 6 reactions and 6 genes.

1. 1,2-diacylglycerol 3-alpha-glucosyltransferase;alpha-monoglucosyldiacylglycerol synthase, EC 2.4.1.337
   UDP-alpha-D-glucose + 1,2-Diacyl-sn-glycerol -> 1,2-Diacyl-3-O-(alpha-D-glucopyranosyl)-sn-glycerol + H+ + UDP  (system)
   Genes: WP_004896651.1
   Rhea 17286; KEGG R02689

2. polyisoprenyl-teichoic acid--peptidoglycan teichoic acid transferase
   1,2-Diacyl-3-O-(alpha-D-glucopyranosyl)-sn-glycerol + CPD-19330 -> H+ + 3-O-{{[6-O-(choline-phospho)-N-acetyl-alpha-D-galactosaminyl]-(1->3)-[6-O-(choline-phospho)-N-acetyl-beta-D-galactosaminyl]-[6-O-(phosphoribitol)]-beta-D-glucosyl-(1->3)-2-acetamido-4-amino-2,4,6-trideoxy-beta-D-galactosyl}n-(1->3)-alpha-D-glucosyl}-1,2-diacylglycerol- + di-trans,octa-cis-undecaprenyl diphosphate  (system)
   Genes: WP_004896028.1

3. type IV teichoic acid flippase
   ->
   Genes: WP_004894379.1

4. Rbo-P-Glc-AATGal-PP-undecaprenol N-acetyl-D-galactosamine transferase
   UDP-N-acetyl-alpha-D-galactosamine + (Rib-ol)-P-Glc-AATGal-PP-undecaprenol -> GalNAc-(Rib-ol)-P-Glc-AATGal-PP-undecaprenol + H+ + UDP  (system)
   Genes: WP_004894372.1

5. D-alanine carrier protein:PG D-alanyltransferase
   D-Ala-DltC + L-1-PHOSPHATIDYL-GLYCEROL -> 1-Phosphatidyl-2-O-D-Ala-Glycerol + ACP  (system)
   Genes: WP_004896465.1

6. D-alanine--[D-alanyl carrier protein] ligase;D-alanine--[D-alanine carrier protein] ligase, EC 6.2.1.54
   ATP + D-alanine + ACP -> AMP + D-Ala-DltC + diphosphate  (system)
   Genes: WP_004896462.1

Genes: WP_004896465.1, WP_004896462.1, WP_004896651.1, WP_004894379.1, WP_004896028.1, WP_004894372.1

Subsystem: type IV lipoteichoic acid biosynthesis (S. pneumoniae)